iCN718 strain model 470.3774: Porphyrin and chlorophyll metabolism
Organism: Acinetobacter baumannii strain 470.3774
20 reactions and 14 genes.

reaction | equation | compartment | EC | gene rule | PMID
Glutamyl-tRNA reductase | L-Glutamyl-tRNA(Glu) + H+ + NADPH => L-Glutamate 1-semialdehyde + NADP+ + TRNA (Glu) | cytosol | 1.2.1.70 | ABAYE2976 | -
Glutamate-1-semialdehyde aminotransferase | L-Glutamate 1-semialdehyde => 5-Amino-4-oxopentanoate | cytosol | 5.4.3.8 | ABAYE1011 | -
Porphobilinogen synthase | 2 5-Amino-4-oxopentanoate => 2 H2O + H+ + Porphobilinogen | cytosol | 4.2.1.24 | ABAYE2909 | -
Hydroxymethylbilane synthase | H2O + 4 Porphobilinogen => Hydroxymethylbilane + 4 Ammonium | cytosol | 2.5.1.61, 4.3.1.8 | ABAYE3508 | -
Uroporphyrinogen-III synthase | Hydroxymethylbilane => H2O + Uroporphyrinogen III | cytosol | 4.2.1.75 | ABAYE3507 | -
Uroporphyrinogen methyltransferase | 2 S-Adenosyl-L-methionine + Uroporphyrinogen III <=> 2 S-Adenosyl-L-homocysteine + Dihydrosirohydrochlorin + H+ | cytosol | 2.1.1.107 | ABAYE0758 | -
PC2DHG | Dihydrosirohydrochlorin + H+ + NADP+ => NADPH + Sirohydrochlorin | cytosol | - | ABAYE0758 | -
Sirohydrochlorin ferrochelatase | Fe2+ + Sirohydrochlorin => 3 H+ + Siroheme C42H36FeN4O16 | cytosol | 4.99.1.4 | ABAYE0758 | -
Uroporphyrinogen decarboxylase (uroporphyrinogen III) | 4 H+ + Uroporphyrinogen III => 4 CO2 + Coproporphyrinogen III | cytosol | 4.1.1.37 | ABAYE1106 | -
Oxygen Independent coproporphyrinogen-III oxidase | 2 S-Adenosyl-L-methionine + Coproporphyrinogen III => 2 CO2 + 2 5'-Deoxyadenosine + 2 L-Methionine + Protoporphyrinogen IX | cytosol | 1.3.98.3, 1.3.99.22 | ABAYE0674 or ABAYE3379 | -
Ferrochelatase | Fe2+ + Protoporphyrin => 2 H+ + Protoheme C34H30FeN4O4 | cytosol | 4.99.1.1 | ABAYE3393 | -
Heme O synthase | Farnesyl diphosphate + H2O + Protoheme C34H30FeN4O4 <=> Heme O C49H56FeN4O5 + Diphosphate | cytosol | 2.5.1.- | ABAYE1385 | -
Cob(I)alamin adenosyltransferase | ATP C10H12N5O13P3 + Cob(I)alamin + H+ => Adenosylcobalamin + Inorganic triphosphate | cytosol | 2.5.1.17 | ABAYE0605 | -
Cobinamide adenyltransferase | ATP C10H12N5O13P3 + Cobinamide + H+ <=> Adenosyl cobinamide + Inorganic triphosphate | cytosol | 2.5.1.17 | ABAYE0605 | -
Adenosyl cobinamide kinase | Adenosyl cobinamide + ATP C10H12N5O13P3 => Adenosyl cobinamide phosphate + ADP C10H12N5O10P2 + H+ | cytosol | 2.7.1.156 | ABAYE1994 | -
Adenosyl cobinamide phosphate guanyltransferase | Adenosyl cobinamide phosphate + GTP C10H12N5O14P3 + H+ => Adenosine-GDP-cobinamide + Diphosphate | cytosol | 2.7.7.62 | ABAYE1994 | -
Adenosylcobalamin 5'-phosphate synthase | Adenosine-GDP-cobinamide + N1-(alpha-D-ribosyl)-5,6-dimethylbenzimidazole => Adenosylcobalamin + GMP C10H12N5O8P + H+ | cytosol | 2.7.8.26 | ABAYE1990 | -
GDOCBIK | Adenosyl cobinamide + GTP C10H12N5O14P3 => Adenosyl cobinamide phosphate + GDP C10H12N5O11P2 + H+ | cytosol | - | ABAYE1994 | -
Cob(I)yrinic acid a,c-diamide adenosyltransferase | ATP C10H12N5O13P3 + Cob(I)yrinate a,c diamide + H+ <=> Adenosyl cobyrinate diamide + Inorganic triphosphate | cytosol | 2.5.1.17 | ABAYE0605 | -
Uroporphyrinogen decarboxylase (uroporphyrinogen I) | 4 H+ + Uroporphyrinogen I <=> 4 CO2 + Coproporphyrinogen I | cytosol | 4.1.1.37 | ABAYE1106 | -

Genes: ABAYE2976, ABAYE1011, ABAYE2909, ABAYE3508, ABAYE3507, ABAYE0758, ABAYE1106, ABAYE0674, ABAYE3379, ABAYE3393, ABAYE0605, ABAYE1994, ABAYE1990, ABAYE1385